One subsystem of 40324.967 (emmamglass/ProbioticsAndWomensHealth), a genome-scale metabolic model of Stenotrophomonas maltophilia: 10 reactions and 18 genes.
The model file names no subsystems; reactions are grouped by the subsystem or pathway that their identifiers have in BiGG, VMH, KEGG or MetaCyc, so a group may be only a fragment of its pathway.
Gene identifiers with a prefix, such as gru:GCWB2_18875, appear to be sequence matches in KEGG and can belong to other species.

1. Acyl-Coa:1,2-Diacyl-Sn-Glycerol O-Acyltransferase, EC 2.3.1.20
   CoA + Triglyceride ⇌ 1,2-Diacyl-sn-glycerol + Acyl-CoA  (cytosol)
   Genes: gru:GCWB2_18875

2. ATP:1,2-diacylglycerol 3-phosphotransferase, EC 2.7.1.107
   ATP + 1,2-Diacyl-sn-glycerol ⇌ 1,2-diacyl-sn-glycerol 3-phosphate + ADP + H+  (cytosol)
   Genes: rbs:RHODOSMS8_01807 or ccro:CMC5_075650 or bcn:Bcen_1660 or stes:MG068_03285 or alr:DS731_10235 or smt:Smal_2262

3. Phosphatidylglycerol:Membrane-Derived-Oligosaccharide-D-Glucose Glycerophosphotransferase, EC 2.7.8.20
   Diglucosyl-diacylglycerol + Phosphatidylglycerol ⇌ Glycerophosphoglycoglycerolipid + 1,2-Diacyl-sn-glycerol  (cytosol)
   Genes: aoa:dqs_3488 or pgm:PGRAT_26670 or mph:MLP_15650

4. Diacylglycerol Acylhydrolase, EC 3.1.1.3, 3.1.1.79
   H2O + 1,2-Diacyl-sn-glycerol ⇌ Carboxylic acid + H+ + Glyceride  (cytosol)
   Genes: scu:SCE1572_50720

5. Monoacylglycerol Acylhydrolase, EC 3.1.1.23, 3.1.1.79
   Glyceride + H2O ⇌ Glycerol + Carboxylic acid + H+  (cytosol)
   Genes: lis:LIL_12806

6. ATP:glycerol 3-phosphotransferase, EC 2.7.1.30
   ATP + Glycerol ⇌ ADP + H+ + Glycerol-3-phosphate  (cytosol)
   Genes: stes:MG068_18235

7. Sn-Glycerol-3-Phosphate Phosphohydrolase, EC 3.1.3.21
   Glycerol-3-phosphate + H2O → Glycerol + Phosphate  (cytosol)
   Genes: sace:GIY23_11315

8. UDPglucose:1,2-diacylglycerol 3-D-glucosyltransferase, EC 2.4.1.157, 2.4.1.336
   UDP-glucose + 1,2-Diacyl-sn-glycerol ⇌ Glcbeta1->3acyl2Gro + UDP  (cytosol)
   Genes: gob:Gobs_4704

9. D-Glyceraldehyde:Nad+ Oxidoreductase, EC 1.2.1.3
   D-Glyceraldehyde + H2O + NAD → Glycerate + NADH + 2 H+  (cytosol)
   Genes: sml:Smlt2132 or sld:T261_0279 or bxe:Bxe_A0172

10. Triacylglycerol acylhydrolase, EC 3.1.1.3
   H2O + Triglyceride ⇌ 1,2-Diacyl-sn-glycerol + H+ + Fatty acid  (cytosol)
   Genes: scu:SCE1572_50720

Genes: gru:GCWB2_18875, rbs:RHODOSMS8_01807, ccro:CMC5_075650, bcn:Bcen_1660, stes:MG068_03285, alr:DS731_10235, smt:Smal_2262, sml:Smlt2132, sld:T261_0279, bxe:Bxe_A0172, lis:LIL_12806, aoa:dqs_3488, pgm:PGRAT_26670, mph:MLP_15650, sace:GIY23_11315, stes:MG068_18235, scu:SCE1572_50720, gob:Gobs_4704

Subsystem: Glycerolipid metabolism